Urea cycle in Escherichia coli DEC2B
Subsystem of AGORA2 Escherichia coli DEC2B, a genome-scale metabolic model of Escherichia coli DEC2B, version 2.01. It holds 8 reactions and 15 genes.

1. N-acetylglutamate synthase, EC 2.3.1.1
   Acetyl-CoA + L-glutamate -> N-acetyl-L-glutamate(2-) + CoA + H+  (cytosol)
   Genes: 868139.3.3323_1.peg

2. Acetylornithine deacetylase, reversible, EC 3.5.1.14, 3.5.1.16
   N(2)-acetyl-L-ornithine + H2O <-> Acetate + Ornithine  (cytosol)
   Genes: 868139.3.2050_10.peg or 868139.3.3139_14.peg or 868139.3.3922_8.peg

3. Glycine Amidinotransferase, Cytosolic, EC 2.1.4.1
   L-arginine + Glycine <-> guanidinoacetic acid + Ornithine  (cytosol)
   Genes: BC68_RS22890 or BC68_RS02440 or BC68_RS18980

4. ornithine carbamoyltransferase, EC 2.1.3.3
   Carbamoyl phosphate + Ornithine <-> L-citrulline + H+ + phosphate  (cytosol)
   Genes: 868139.3.5053_21.peg

5. Ornithine Decarboxylase, EC 4.1.1.17
   H+ + Ornithine -> CO2 + Putrescine  (cytosol)
   Genes: (WP_000839792.1 or BC68_RS07850 or BC68_RS19930) or (BC68_RS08385 or WP_001120722.1)

6. Spermidine Synthase, EC 2.5.1.16
   S-Adenosylmethioninamine + Putrescine -> 5-Methylthioadenosine + H+ + Spermidine  (cytosol)
   Genes: BC68_RS22330

7. N-acetyl-g-glutamyl-phosphate reductase, EC 1.2.1.38
   2-acetamido-5-oxopentanoate + NADP+ + phosphate <-> N-acetyl-L-gamma-glutamyl phosphate(3-) + H+ + NADPH  (cytosol)
   Genes: 868139.3.4641_5.peg

8. L-Glutamate 5-Semialdehyde Dehydratase (Spontaneous)
   L-Glutamate 5-semialdehyde -> 1-Pyrroline-5-carboxylate + H2O + H+  (cytosol)

Genes: 868139.3.3323_1.peg, 868139.3.2050_10.peg, 868139.3.3139_14.peg, 868139.3.3922_8.peg, 868139.3.4641_5.peg, BC68_RS22890, BC68_RS02440, BC68_RS18980, 868139.3.5053_21.peg, WP_000839792.1, BC68_RS07850, BC68_RS19930, BC68_RS08385, WP_001120722.1, BC68_RS22330